One subsystem of Lactobacillus plantarum strain C410L1 (Tjmoutinho/Lactobacillus), a genome-scale metabolic model of Lactiplantibacillus plantarum: 10 reactions and 8 genes.
The model file names no subsystems; reactions are grouped by the subsystem or pathway that their identifiers have in BiGG, VMH, KEGG or MetaCyc, so a group may be only a fragment of its pathway.

reaction | equation | compartment | EC | gene rule | PMID
2-amino-4-hydroxy-6-(D-erythro-1,2,3-trihydroxypropyl)-7,8-dihydropteridine glycolaldehyde-lyase | Dihydroneopterin <=> Glycolaldehyde + 6-hydroxymethyl dihydropterin | cytosol | 4.1.2.25 | 1590_._310_._peg_._2736 | -
ATP:2-amino-4-hydroxy-6-hydroxymethyl-7,8-dihydropteridine 6'-pyrophosphotransferase | ATP + 6-hydroxymethyl dihydropterin <=> AMP + H+ + 2-Amino-4-hydroxy-6-hydroxymethyl-7-8-dihydropteridinediphosphate | cytosol | 2.7.6.3 | 1590_._310_._peg_._2737 | -
2-amino-4-hydroxy-6-hydroxymethyl-7,8-dihydropteridine-diphosphate:4-aminobenzoate 2-amino-4-hydroxydihydropteridine-6-methenyltransferase | ABEE + 2-Amino-4-hydroxy-6-hydroxymethyl-7-8-dihydropteridinediphosphate => PPi + H+ + Dihydropteroate | cytosol | 2.5.1.15 | 1590_._310_._peg_._2741 or 1590_._310_._peg_._764 | -
2-amino-4-hydroxy-6-hydroxymethyl-7,8-dihydropteridine:4-aminobenzoate 2-amino-4-hydroxydihydropteridine-6-methenyltransferase | ABEE + 6-hydroxymethyl dihydropterin <=> H2O + Dihydropteroate | cytosol | 2.5.1.15 | 1590_._310_._peg_._2741 or 1590_._310_._peg_._764 | -
7,8-dihydropteroate:L-glutamate ligase (ADP-forming) | ATP + L-Glutamate + Dihydropteroate => ADP + Phosphate + H+ + Dihydrofolate | cytosol | 6.3.2.12, 6.3.2.17 | (1590_._310_._peg_._2739 or 1590_._310_._peg_._509) and (1590_._310_._peg_._2739 or 1590_._310_._peg_._509) | -
GTP 8,9-hydrolase | H2O + GTP => Formamidopyrimidine nucleoside triphosphate | cytosol | 3.5.4.16 | 1590_._310_._peg_._2738 or 1590_._310_._peg_._2709 | -
formamidopyrimidine nucleoside triphosphate amidohydrolase | H2O + Formamidopyrimidine nucleoside triphosphate <=> Formate + H+ + 2,5-Diaminopyrimidine nucleoside triphosphate | cytosol | 3.5.4.16 | 1590_._310_._peg_._2738 or 1590_._310_._peg_._2709 | -
2,5-Diaminopyrimidine nucleoside triphosphate mutase | 2,5-Diaminopyrimidine nucleoside triphosphate <=> 2,5-Diamino-6-(5'-triphosphoryl-3',4'-trihydroxy-2'-oxopentyl)- amino-4-oxopyrimidine | cytosol | 3.5.4.16 | 1590_._310_._peg_._2738 or 1590_._310_._peg_._2709 | -
2-Amino-4-hydroxy-6-(erythro-1,2,3-trihydroxypropyl) dihydropteridine triphosphate hydrolase | 2,5-Diamino-6-(5'-triphosphoryl-3',4'-trihydroxy-2'-oxopentyl)- amino-4-oxopyrimidine => H2O + 7,8-Dihydroneopterin 3'-triphosphate | cytosol | 3.5.4.16 | 1590_._310_._peg_._2738 or 1590_._310_._peg_._2709 | -
Tetrahydrofolate:L-glutamate gamma-ligase (ADP-forming) | ATP + L-Glutamate + Tetrahydrofolate => ADP + Phosphate + H+ + THF-L-glutamate | cytosol | 6.3.2.17 | (1590_._310_._peg_._2739 or 1590_._310_._peg_._509) and (1590_._310_._peg_._2739 or 1590_._310_._peg_._509) | -

Genes: 1590_._310_._peg_._2741, 1590_._310_._peg_._764, 1590_._310_._peg_._2736, 1590_._310_._peg_._2738, 1590_._310_._peg_._2709, 1590_._310_._peg_._2737, 1590_._310_._peg_._2739, 1590_._310_._peg_._509

Subsystem: Folate biosynthesis